Cofactor and Prosthetic Group Biosynthesis in Aeromonas hydrophila subsp. hydrophila ATCC 7966
Subsystem of KBase model GCF_000014805.1, a genome-scale metabolic model of Aeromonas hydrophila subsp. hydrophila ATCC 7966. It holds 6 reactions and 7 genes.
The model file names no subsystems; reactions are grouped by the subsystem or pathway that their identifiers have in BiGG, VMH, KEGG or MetaCyc, so a group may be only a fragment of its pathway.

1. Biotin synthase, EC 2.8.1.6
   S-Adenosyl-L-methionine + S + Dethiobiotin => L-Methionine + H+ + BIOT + 5'-Deoxyadenosine  (cytosol)
   Genes: bioB

2. 2C-methyl-D-erythritol 2,4 cyclodiphosphate dehydratase
   NADH + H+ + 2-C-methyl-D-erythritol2-4-cyclodiphosphate => H2O + NAD + 1-Hydroxy-2-methyl-2-butenyl 4-diphosphate  (cytosol)
   Genes: ispG

3. protoporphyrinogen oxidase (anaerobic), EC 1.3.3.4
   3 Fumarate + ProtoporphyrinogenIX <=> 3 Succinate + Protoporphyrin  (cytosol)
   Genes: hemG

4. thiazole phosphate synthesis
   ATP + L-Tyrosine + L-Cysteine + 1-deoxy-D-xylulose5-phosphate => H2O + CO2 + PPi + AMP + L-Alanine + 2 H+ + 4-Methyl-5--2-phosphoethyl-thiazole + 4-Hydroxy-benzylalcohol  (cytosol)
   Genes: AHA_RS02215 and AHA_RS05160 and AHA_RS02205 and thiS

5. S-adenosylmethione:2-demethylmenaquinone methyltransferase
   S-Adenosyl-L-methionine + 2-Demethylmenaquinone 8 => S-Adenosyl-homocysteine + H+ + Menaquinone 8  (cytosol)

6. 4-amino-2-methyl-5-phosphomethylpyrimidine synthetase
   H2O + NAD + AIR => NADH + 2 Formate + 4 H+ + 4-Amino-5-phosphomethyl-2-methylpyrimidine  (cytosol)